Porphyrin metabolism in Homo sapiens
Subsystem of BtaSBML2964 (kaist-sbml/BtaSBML2964), a genome-scale metabolic model of Homo sapiens. It holds 22 reactions and 22 genes.

reaction | equation | compartment | EC | gene rule | PMID
MAR04657 | 2-amino-3-oxoadipate + H+ → 5-aminolevulinate + CO2 | mitochondria | 2.3.1.37 | ALAS1 or CPNE7 or ALAS2 | 7592562
MAR04744: 5-aminolevulinate hydro-lyase (adding 5-aminolevulinate and cyclizing | 2 5-aminolevulinate → H+ + 2 H2O + porphobilinogen | cytosol | 4.2.1.24 | ALAD | 15144063, 2394940
MAR04746: porphobilinogen:(4-[2-carboxyethyl]-3-[carboxymethyl]pyrrol-2-yl)methyltransferase (hydrolysing) | H2O + 4 porphobilinogen → 4 H+ + hydroxymethylbilane + 4 NH3 | cytosol | 2.5.1.61 | HMBS | 1418238
MAR04748: Hydroxymethylbilane hydro-lyase(cyclizing) | hydroxymethylbilane → H2O + uroporphyrinogen III | cytosol | 4.2.1.75 | UROS | 3138984, 6466301, 7092213
MAR04750: Uroporphyrinogen-III carboxy-lyase | 4 H+ + uroporphyrinogen III → 4 CO2 + coproporphyrinogen III | cytosol | 4.1.1.37 | UROD | -
MAR04752: Coproporphyrinogen:oxygen oxidoreductase(decarboxylating) | coproporphyrinogen III + 2 H+ + O2 → 2 CO2 + 2 H2O + protoporphyrinogen IX | cytosol | 1.3.3.3 | CPOX | 11248690, 16176984, 16239244
MAR04757: protoporphyrinogen-IX:oxygen oxidoreductase | 3 O2 + protoporphyrinogen IX → 3 H2O2 + protoporphyrin | cytosol | 1.3.3.4 | PPOX | -
MAR04770 | coproporphyrin III + 6 H+ ⇌ coproporphyrinogen III | cytosol | - | - | 11281297
MAR04768 | 6 H+ + uroporphyrin III ⇌ uroporphyrinogen III | cytosol | - | - | 11281297
MAR04769 | 6 H+ + uroporphyrin I ⇌ uroporphyrinogen III | cytosol | - | - | 11281297
MAR04771 | H2O + uroporphyrinogen I ⇌ hydroxymethylbilane | cytosol | - | - | -
MAR04755: protoporphyrinogen-IX:oxygen oxidoreductase | 3 O2 + protoporphyrinogen IX → 3 H2O2 + protoporphyrin | mitochondria | 1.3.3.4 | PPOX | 14535846, 16621625, 9578577
MAR01044: Ferrochelatase, Mitochondrial | Fe2+ + protoporphyrin → 2 H+ + heme | mitochondria | 4.99.1.1 | FECH | 7983009, 11175906, 11215517, 11853551, 11947230, 1624416, 182145, 2310748, 3196293, 3702737, 406931, 6425295, 7309736, 8818224, 9712849, 9808757
MAR04762: Cytochrome c apocytochrome-c-lyase | apocytochrome-C + heme → cytochrome-C | mitochondria | 4.4.1.17 | HCCS | -
MAR04772: Uroporphyrinogen I carboxy-lyase | 4 H+ + uroporphyrinogen I → 4 CO2 + coproporphyrinogen I | cytosol | 4.1.1.37 | UROD | 17360334
MAR04773 | coproporphyrin I + 6 H+ ⇌ coproporphyrinogen I | cytosol | - | - | 11281297
MAR03991: Fe(II):oxygen oxidoreductase | 4 Fe2+ + 4 H+ + O2 → 4 Fe3+ + 2 H2O | extracellular | 1.16.3.1 | CP or FTH1 or HEPHL1 or FTMT or HPS3 or FXN | 16405854, 2154449, 9162052, 9722559
MAR06395 | ascorbate + 2 Fe3+ → dehydroascorbic acid + 2 Fe2+ + 2 H+ | extracellular | 1.-.-.- | CYBRD1 | -
MAR04763 | 3 FADH2 + 2 H+ + hemoglobin + 3 O2 → biliverdin + CO + 3 FAD + Fe3+ + globin + 3 H2O | cytosol | 1.14.99.3 | HMOX1 or HMOX2 | -
MAR04764: Bilirubin:NAD+ oxidoreductase | biliverdin + H+ + NADH → bilirubin + NAD+ | cytosol | 1.3.1.24 | BLVRB or BLVRA | -
MAR08634: Bilirubin:NADP+ oxidoreductase | biliverdin + H+ + NADPH → bilirubin + NADP+ | cytosol | 1.5.1.30, 1.3.1.24 | BLVRB or BLVRA | -
MAR09717 | globin + heme → hemoglobin | cytosol | - | - | -